# Cardiolipin Biosynthesis CL(18:4(6Z,9Z,12Z,15Z)/18:2(9Z,12Z)/16:1(9Z)/18:4(6Z,9Z,12Z,15Z)) (SMP0660444)

Organism: Rattus norvegicus
Category: Metabolite Pathway / Metabolic

## Summary
Cardiolipin (CL) is an important component of the inner mitochondrial membrane where it constitutes about 20% of the total lipid composition. It is essential for the optimal function of numerous enzymes that are involved in mitochondrial energy metabolism (Wikipedia). Cardiolipin biosynthesis occurs mainly in the mitochondria, but there also exists an alternative synthesis route for CDP-diacylglycerol that takes place in the endoplasmic reticulum. This second route may supplement this pathway. All membrane-localized enzymes are coloured dark green in the image. First, dihydroxyacetone phosphate (or glycerone phosphate) from glycolysis is used by the cytosolic enzyme glycerol-3-phosphate dehydrogenase [NAD(+)] to synthesize sn-glycerol 3-phosphate. Second, the mitochondrial outer membrane enzyme glycerol-3-phosphate acyltransferase esterifies an acyl-group to the sn-1 position of sn-glycerol 3-phosphate to form 1-acyl-sn-glycerol 3-phosphate (lysophosphatidic acid or LPA). Third, the enzyme 1-acyl-sn-glycerol-3-phosphate acyltransferase converts LPA into phosphatidic acid (PA or 1,2-diacyl-sn-glycerol 3-phosphate) by esterifying an acyl-group to the sn-2 position of the glycerol backbone. PA is then transferred to the inner mitochondrial membrane to continue cardiolipin synthesis. Fourth, magnesium-dependent phosphatidate cytidylyltransferase catalyzes the conversion of PA into CDP-diacylglycerol. Fifth, CDP-diacylglycerol--glycerol-3-phosphate 3-phosphatidyltransferase synthesizes phosphatidylglycerophosphate (PGP). Sixth, phosphatidylglycerophosphatase and protein-tyrosine phosphatase dephosphorylates PGP to form phosphatidylglycerol (PG). Last, cardiolipin synthase catalyzes the synthesis of cardiolipin by transferring a phosphatidyl group from a second CDP-diacylglycerol to PG. It requires a divalent metal cation cofactor.

## References
PMID 15057822, PMID 22673903, PMID 15489334, PMID 15632090